Pathway: Metabolic pathways - Vibrio gazogenes (part 6 of 9)
KEGG pathway vga01100
Organism: Vibrio gazogenes (Prokaryotes > Bacteria > other Gammaproteobacteria > Vibrio)
Derived from the reference map by orthology, which does not show that the pathway is active here.

C1-unit interconversion, prokaryotes (module M00140, partly present)
1. Tetrahydrofolate <=> 5,10-Methylenetetrahydrofolate. Reaction R00945 (glyA), as in step 4 of module M00975.
2. 5,10-Methylenetetrahydrofolate <=> 5,10-Methenyltetrahydrofolate. 5,10-Methylenetetrahydrofolate + NADP+ <=> 5,10-Methenyltetrahydrofolate + NADPH (R01220, EC 1.5.1.5). Catalysed by methylenetetrahydrofolate dehydrogenase (NADP+) / methenyltetrahydrofolate cyclohydrolase: BSQ33_14620.
3. 5,10-Methenyltetrahydrofolate <=> 10-Formyltetrahydrofolate. 5,10-Methenyltetrahydrofolate + H2O <=> 10-Formyltetrahydrofolate + H+ (R01655, EC 3.5.4.9). Catalysed by methylenetetrahydrofolate dehydrogenase (NADP+) / methenyltetrahydrofolate cyclohydrolase: BSQ33_14620.
4. 10-Formyltetrahydrofolate <=> Tetrahydrofolate. Reaction R00943. No gene is listed for this step.

Isoleucine biosynthesis, pyruvate => 2-oxobutanoate (module M00535, partly present)
1. Pyruvate <=> (R)-2-Methylmalate. Reaction R07399. No gene is listed for this step.
2. (R)-2-Methylmalate <=> 2-Methylmaleate. (R)-2-Methylmalate <=> 2-Methylmaleate + H2O (R03896, EC 4.2.1.35). Catalysed by 3-isopropylmalate/(R)-2-methylmalate dehydratase large subunit: BSQ33_11165; 3-isopropylmalate/(R)-2-methylmalate dehydratase small subunit: BSQ33_11160.
3. 2-Methylmaleate <=> D-erythro-3-Methylmalate. 2-Methylmaleate + H2O <=> D-erythro-3-Methylmalate (R03898, EC 4.2.1.35). Catalysed by 3-isopropylmalate/(R)-2-methylmalate dehydratase large subunit: BSQ33_11165; 3-isopropylmalate/(R)-2-methylmalate dehydratase small subunit: BSQ33_11160.
4. D-erythro-3-Methylmalate <=> 2-Oxobutanoate. 2-Oxobutanoate + CO2 + NADH + H+ <=> D-erythro-3-Methylmalate + NAD+ (R00994, EC 1.1.1.85). Catalysed by 3-isopropylmalate dehydrogenase: BSQ33_11170.

Cysteine biosynthesis, methionine => cysteine (module M00609, partly present)
1. L-Methionine <=> S-Adenosyl-L-methionine. Orthophosphate + Diphosphate + S-Adenosyl-L-methionine <=> ATP + L-Methionine + H2O (R00177, EC 2.5.1.6). Catalysed by S-adenosylmethionine synthetase: BSQ33_06160.
2. S-Adenosyl-L-methionine <=> S-Adenosyl-L-homocysteine. Reaction R10404. No gene is listed for this step.
3. S-Adenosyl-L-homocysteine <=> S-Ribosyl-L-homocysteine. S-Adenosyl-L-homocysteine + H2O <=> S-Ribosyl-L-homocysteine + Adenine (R00194, EC 3.2.2.9). Catalysed by adenosylhomocysteine nucleosidase: BSQ33_05205, BSQ33_18930.
4. S-Ribosyl-L-homocysteine <=> L-Homocysteine. S-Ribosyl-L-homocysteine <=> (S)-4,5-Dihydroxypentane-2,3-dione + L-Homocysteine (R01291, EC 4.4.1.21). Catalysed by S-ribosylhomocysteine lyase: BSQ33_05465.
5. L-Homocysteine <=> L-Cystathionine. Reaction R10305. No gene is listed for this step.
6. L-Cystathionine <=> L-Cysteine. Reaction R01001. No gene is listed for this step.

Thiamine salvage pathway, HMP/HET => TMP (module M00899, partly present)
1. 5-(2-Hydroxyethyl)-4-methylthiazole <=> 4-Methyl-5-(2-phosphooxyethyl)thiazole. Reaction R04448. No gene is listed for this step.
2. New starting compound: 4-Amino-5-hydroxymethyl-2-methylpyrimidine <=> 4-Amino-2-methyl-5-(phosphooxymethyl)pyrimidine. ATP + 4-Amino-5-hydroxymethyl-2-methylpyrimidine <=> ADP + 4-Amino-2-methyl-5-(phosphooxymethyl)pyrimidine (R03471, EC 2.7.1.49). Catalysed by hydroxymethylpyrimidine/phosphomethylpyrimidine kinase: BSQ33_02925; hydroxymethylpyrimidine kinase / phosphomethylpyrimidine kinase / thiamine-phosphate diphosphorylase: BSQ33_08655.
3. 4-Amino-2-methyl-5-(phosphooxymethyl)pyrimidine <=> 4-Amino-5-hydroxymethyl-2-methylpyrimidine diphosphate. Reaction R04509 (BSQ33_02925, BSQ33_08655), as in step 7 of module M00127.
4. 4-Amino-5-hydroxymethyl-2-methylpyrimidine diphosphate + 4-Methyl-5-(2-phosphooxyethyl)thiazole <=> Thiamin monophosphate. 4-Amino-5-hydroxymethyl-2-methylpyrimidine diphosphate + 4-Methyl-5-(2-phosphooxyethyl)thiazole <=> Diphosphate + Thiamin monophosphate (R03223, EC 2.5.1.3). Catalysed by hydroxymethylpyrimidine kinase / phosphomethylpyrimidine kinase / thiamine-phosphate diphosphorylase: BSQ33_08655.

C10-C20 isoprenoid biosynthesis, bacteria (module M00364, partly present)
1. Dimethylallyl diphosphate + Isopentenyl diphosphate <=> Geranyl diphosphate. Dimethylallyl diphosphate + Isopentenyl diphosphate <=> Diphosphate + Geranyl diphosphate (R01658, EC 2.5.1.1). Catalysed by farnesyl diphosphate synthase: BSQ33_13435.
2. Geranyl diphosphate + Isopentenyl diphosphate <=> trans,trans-Farnesyl diphosphate. Geranyl diphosphate + Isopentenyl diphosphate <=> Diphosphate + trans,trans-Farnesyl diphosphate (R02003, EC 2.5.1.10). Catalysed by farnesyl diphosphate synthase: BSQ33_13435.
3. trans,trans-Farnesyl diphosphate + Isopentenyl diphosphate <=> Geranylgeranyl diphosphate. Reaction R02061. No gene is listed for this step.

Glycogen degradation, glycogen => glucose-6P (module M00855, partly present)
1. Starch <=> D-Glucose 1-phosphate. Starch + Orthophosphate <=> Amylose + D-Glucose 1-phosphate (R02111, EC 2.4.1.1). Catalysed by glycogen phosphorylase: BSQ33_02095, BSQ33_20420; 4-alpha-glucanotransferase: BSQ33_02090, BSQ33_20425.
2. D-Glucose 1-phosphate <=> D-Glucose 6-phosphate (R08639, EC 5.4.2.2). Catalysed by phosphoglucomutase: BSQ33_03965.

GDP-DDmanHep biosynthesis, sedoheptulose-7P => GDP-DDmanHep (module M01028, partly present)
1. Sedoheptulose 7-phosphate <=> D-glycero-alpha-D-manno-Heptose 7-phosphate (R09769, EC 5.3.1.28). Catalysed by D-sedoheptulose 7-phosphate isomerase: BSQ33_04630.
2. D-glycero-alpha-D-manno-Heptose 7-phosphate <=> D-glycero-alpha-D-manno-Heptose 1,7-bisphosphate. Reaction R09770. No gene is listed for this step.
3. D-glycero-alpha-D-manno-Heptose 1,7-bisphosphate <=> D-glycero-alpha-D-manno-Heptose 1-phosphate. D-glycero-alpha-D-manno-Heptose 1,7-bisphosphate + H2O <=> D-glycero-alpha-D-manno-Heptose 1-phosphate + Orthophosphate (R09771, EC 3.1.3.83). Catalysed by D-glycero-D-manno-heptose 1,7-bisphosphate phosphatase: BSQ33_13535.
4. D-glycero-alpha-D-manno-Heptose 1-phosphate <=> GDP-D-glycero-alpha-D-manno-heptose. Reaction R09772. No gene is listed for this step.

Further reactions
  3-Hydroxypropionyl-CoA <=> Propenoyl-CoA. 3-Hydroxypropionyl-CoA <=> Propenoyl-CoA + H2O (R03045, EC 4.2.1.17). Catalysed by 3-hydroxyacyl-CoA dehydrogenase / enoyl-CoA hydratase / 3-hydroxybutyryl-CoA epimerase: BSQ33_14030; 3-hydroxyacyl-CoA dehydrogenase / enoyl-CoA hydratase / 3-hydroxybutyryl-CoA epimerase / enoyl-CoA isomerase: BSQ33_08730.
  Propenoyl-CoA <=> Propanoyl-CoA. Propanoyl-CoA + NADP+ <=> Propenoyl-CoA + NADPH + H+ (R00919, EC 1.3.1.-). Catalysed by acrylyl-CoA reductase (NADPH): BSQ33_05835, BSQ33_15255.
  2-Hydroxymuconate <=> gamma-Oxalocrotonate (R03966, EC 5.3.2.6). Catalysed by 4-oxalocrotonate tautomerase: BSQ33_18650.
  Acetaldehyde <=> Acetyl-CoA. Acetaldehyde + CoA + NAD+ <=> Acetyl-CoA + NADH + H+ (R00228, EC 1.2.1.10). Catalysed by acetaldehyde dehydrogenase / alcohol dehydrogenase: BSQ33_14160.
  2-Hydroxy-5-methyl-cis,cis-muconate <=> 2-Oxo-5-methyl-cis-muconate (R05389, EC 5.3.2.6). Catalysed by 4-oxalocrotonate tautomerase: BSQ33_18650.
  3-Oxo-OPC8-CoA <=> OPC6-CoA. OPC6-CoA + Acetyl-CoA <=> CoA + 3-Oxo-OPC8-CoA (R07891, EC 2.3.1.16). Catalysed by acetyl-CoA acyltransferase: fadA, BSQ33_14025.
  3-Oxo-OPC6-CoA <=> OPC4-CoA. OPC4-CoA + Acetyl-CoA <=> CoA + 3-Oxo-OPC6-CoA (R07895, EC 2.3.1.16). Catalysed by acetyl-CoA acyltransferase: fadA, BSQ33_14025.
  3-Oxo-OPC4-CoA <=> (+)-7-Isojasmonic acid CoA. (+)-7-Isojasmonic acid CoA + Acetyl-CoA <=> CoA + 3-Oxo-OPC4-CoA (R07899, EC 2.3.1.16). Catalysed by acetyl-CoA acyltransferase: fadA, BSQ33_14025.
  Acetoacetyl-CoA <=> (R)-3-Hydroxybutanoyl-CoA. (R)-3-Hydroxybutanoyl-CoA + NADP+ <=> Acetoacetyl-CoA + NADPH + H+ (R01977, EC 1.1.1.36). Catalysed by acetoacetyl-CoA reductase: BSQ33_16865.
  2-Oxoglutarate <=> L-Glutamate. L-Glutamate + NADP+ + H2O <=> 2-Oxoglutarate + Ammonia + NADPH + H+ (R00248, EC 1.4.1.13, 1.4.1.3). Catalysed by glutamate dehydrogenase (NAD(P)+): BSQ33_00405; glutamate synthase (NADPH) large chain: BSQ33_05185, BSQ33_05195; glutamate synthase (NADPH) small chain: gltD (BSQ33_05190), BSQ33_05200.
  S-Adenosylmethioninamine <=> 5'-Methylthioadenosine. S-Adenosylmethioninamine + Putrescine <=> 5'-Methylthioadenosine + Spermidine (R01920, EC 2.5.1.16). Catalysed by spermidine synthase: BSQ33_19820.
  5'-Methylthioadenosine <=> 5-Methylthio-D-ribose. 5'-Methylthioadenosine + H2O <=> Adenine + 5-Methylthio-D-ribose (R01401, EC 3.2.2.9). Catalysed by adenosylhomocysteine nucleosidase: BSQ33_05205, BSQ33_18930.
  5'-Methylthioadenosine <=> S-Methyl-5-thio-D-ribose 1-phosphate. 5'-Methylthioadenosine + Orthophosphate <=> Adenine + S-Methyl-5-thio-D-ribose 1-phosphate (R01402, EC 2.4.2.28). Catalysed by purine-nucleoside/S-methyl-5'-thioadenosine phosphorylase / adenosine deaminase: BSQ33_12280.
  4-Methylthio-2-oxobutanoic acid <=> L-Methionine. 4-Methylthio-2-oxobutanoic acid + L-Glutamate <=> L-Methionine + 2-Oxoglutarate (R07396, EC 2.6.1.57). Catalysed by aromatic-amino-acid transaminase: BSQ33_01930, BSQ33_21150.
  trans-Anhydromevalonate 5-phosphate <=> Isopentenyl phosphate. trans-Anhydromevalonate 5-phosphate <=> Isopentenyl phosphate + CO2 (R12895, EC 4.1.1.126). Catalysed by flavin prenyltransferase: BSQ33_10835, BSQ33_20465.
  5-Aminopentanoate <=> 5-Oxopentanoate. 5-Aminopentanoate + 2-Oxoglutarate <=> 5-Oxopentanoate + L-Glutamate (R02274, EC 2.6.1.48). Catalysed by 4-aminobutyrate aminotransferase / (S)-3-amino-2-methylpropionate transaminase / 5-aminovalerate transaminase: BSQ33_11210.
  5-Oxopentanoate <=> Glutarate. 5-Oxopentanoate + NAD+ + H2O <=> Glutarate + NADH + H+ (R02401, EC 1.2.1.20). Catalysed by succinate-semialdehyde dehydrogenase / glutarate-semialdehyde dehydrogenase: gabD.
  L-Lysine <=> D-Lysine (R00460, EC 5.1.1.10). Catalysed by amino-acid racemase: BSQ33_20190.
  L-2-Aminoadipate <=> 2-Oxoadipate. L-2-Aminoadipate + 2-Oxoglutarate <=> 2-Oxoadipate + L-Glutamate (R01939, EC 2.6.1.39). Catalysed by 2-aminoadipate transaminase: BSQ33_03130.
  (R)-2-Hydroxyglutarate <=> 2-Oxoglutarate (R13036, EC 1.1.-.-). Catalysed by (R)-2-hydroxyglutarate dehydrogenase: BSQ33_00120.
  2-Phosphoglycolate <=> Glycolate. 2-Phosphoglycolate + H2O <=> Glycolate + Orthophosphate (R01334, EC 3.1.3.18). Catalysed by phosphoglycolate phosphatase: BSQ33_10370.
  Glyoxylate + L-Glutamate <=> 2-Oxoglutarate + Glycine. Glycine + 2-Oxoglutarate <=> Glyoxylate + L-Glutamate (R00372, EC 2.6.1.44, 2.6.1.-). Catalysed by alanine-glyoxylate transaminase / serine-glyoxylate transaminase / serine-pyruvate transaminase: BSQ33_06800; 2-aminoadipate transaminase: BSQ33_03130.
  Glyoxylate <=> Glycine. L-Alanine + Glyoxylate <=> Pyruvate + Glycine (R00369, EC 2.6.1.44, 2.6.1.-). Catalysed by alanine-glyoxylate transaminase / serine-glyoxylate transaminase / serine-pyruvate transaminase: BSQ33_06800; 2-aminoadipate transaminase: BSQ33_03130.
  4-Methoxy-2,2'-bipyrrole-5-carbaldehyde + 2-Undecylpyrrole <=> Undecylprodigiosin. 4-Methoxy-2,2'-bipyrrole-5-carbaldehyde + 2-Undecylpyrrole + ATP <=> Undecylprodigiosin + ADP + Orthophosphate (R11673). Catalysed by prodigiosin/undecylprodigiosin synthetase: BSQ33_00965.
  Uridine <=> alpha-D-Ribose 1-phosphate. Uridine + Orthophosphate <=> Uracil + alpha-D-Ribose 1-phosphate (R01876, EC 2.4.2.3). Catalysed by uridine phosphorylase: BSQ33_13980, BSQ33_15805.
  D-Xylulose <=> D-Xylulose 5-phosphate. ATP + D-Xylulose <=> ADP + D-Xylulose 5-phosphate (R01639, EC 2.7.1.17). Catalysed by xylulokinase: BSQ33_18115.
  (GlcA)2 (GlcNAc)1 (S)1 <=> (GlcA)1 (GlcNAc)1 (S)1. G13040 + H2O <=> G09660 + D-Glucuronate (R07818, EC 3.2.1.31). Catalysed by beta-glucuronidase: BSQ33_15955.
  5-Carboxy-2-pentenoyl-CoA <=> (3S)-3-Hydroxyadipyl-CoA. 5-Carboxy-2-pentenoyl-CoA + H2O <=> (3S)-3-Hydroxyadipyl-CoA (R06942, EC 4.2.1.17). Catalysed by 3-hydroxyacyl-CoA dehydrogenase / enoyl-CoA hydratase / 3-hydroxybutyryl-CoA epimerase: BSQ33_14030; 3-hydroxyacyl-CoA dehydrogenase / enoyl-CoA hydratase / 3-hydroxybutyryl-CoA epimerase / enoyl-CoA isomerase: BSQ33_08730.
  (3S)-3-Hydroxyadipyl-CoA <=> 3-Oxoadipyl-CoA. (3S)-3-Hydroxyadipyl-CoA + NAD+ <=> 3-Oxoadipyl-CoA + NADH + H+ (R06941, EC 1.1.1.35). Catalysed by 3-hydroxyacyl-CoA dehydrogenase / enoyl-CoA hydratase / 3-hydroxybutyryl-CoA epimerase: BSQ33_14030; 3-hydroxyacyl-CoA dehydrogenase / enoyl-CoA hydratase / 3-hydroxybutyryl-CoA epimerase / enoyl-CoA isomerase: BSQ33_08730.
  3-Oxoadipyl-CoA <=> Succinyl-CoA. Succinyl-CoA + Acetyl-CoA <=> CoA + 3-Oxoadipyl-CoA (R00829, EC 2.3.1.16). Catalysed by acetyl-CoA acyltransferase: fadA, BSQ33_14025.
  Coproporphyrin III <=> Fe-coproporphyrin III. Fe-coproporphyrin III + 2 H+ <=> Coproporphyrin III + Fe2+ (R11329, EC 4.99.1.9). Catalysed by protoporphyrin/coproporphyrin ferrochelatase: BSQ33_13780.
  L-Leucine <=> 4-Methyl-2-oxopentanoate. L-Leucine + 2-Oxoglutarate <=> 4-Methyl-2-oxopentanoate + L-Glutamate (R01090, EC 2.6.1.42). Catalysed by branched-chain amino acid aminotransferase: BSQ33_00370, BSQ33_09065, BSQ33_21070.
  Pyruvate <=> L-Alanine. L-Alanine + 2-Oxoglutarate <=> Pyruvate + L-Glutamate (R00258, EC 2.6.1.2). Catalysed by alanine-synthesizing transaminase: BSQ33_03400.
  Anthraniloyl-CoA <=> 2-Methylquinolin-4-ol. Anthraniloyl-CoA + 2 Malonyl-CoA <=> 2-Methylquinolin-4-ol + 3 CO2 + 3 CoA (R12049, EC 2.3.1.-). Catalysed by acyl carrier protein: BSQ33_14215.
  Indoleglycerol phosphate <=> Indole. Indoleglycerol phosphate <=> Indole + D-Glyceraldehyde 3-phosphate (R02340, EC 4.2.1.20). Catalysed by tryptophan synthase alpha chain: BSQ33_15755; tryptophan synthase beta chain: BSQ33_15760.
  Acetate <=> Acetyl-CoA. ATP + Acetate + CoA <=> AMP + Diphosphate + Acetyl-CoA (R00235, EC 6.2.1.1). Catalysed by acetyl-CoA synthetase: BSQ33_07405.
  CO2 <=> Formate. Formate + NADP+ <=> CO2 + NADPH + H+ (R00134, EC 1.17.1.10). Catalysed by formate dehydrogenase (NADP+) beta subunit: BSQ33_17050.
  CO2 <=> Formate. CO2 + Hydrogen <=> Formate (R12754, EC 1.17.98.5). Catalysed by formate dehydrogenase (hydrogenase) / hydrogen-dependent carbon dioxide reductase: BSQ33_06730.
  5,10-Methylenetetrahydrofolate <=> 5-Methyltetrahydrofolate. 5-Methyltetrahydrofolate + NAD+ <=> 5,10-Methylenetetrahydrofolate + NADH + H+ (R07168, EC 1.5.1.54). Catalysed by methylenetetrahydrofolate reductase (NADH): BSQ33_10100.
  L-4-Hydroxyphenylglycine + L-Arginine + L-Serine <=> Nocardicin G. 5 ATP + 3 L-4-Hydroxyphenylglycine + L-Arginine + L-Serine + H2O <=> 5 AMP + 5 Diphosphate + Nocardicin G + L-4-Hydroxyphenylglycyl-L-arginine (R10880). Catalysed by MbtH protein: BSQ33_08180, BSQ33_15335.
  Thiamin monophosphate <=> Thiamine. Thiamin monophosphate + H2O <=> Thiamine + Orthophosphate (R02135, EC 3.1.3.1, 3.1.3.100). Catalysed by alkaline phosphatase: BSQ33_20785; ribosome biogenesis GTPase / thiamine phosphate phosphatase: BSQ33_07185.
  L-Threonine <=> 2-Oxobutanoate. L-Threonine <=> 2-Oxobutanoate + Ammonia (R00996, EC 4.3.1.19). Catalysed by threonine dehydratase: BSQ33_09055.
  7,8-Dihydroneopterin 3'-triphosphate <=> 6-Pyruvoyltetrahydropterin. 7,8-Dihydroneopterin 3'-triphosphate <=> 6-Pyruvoyltetrahydropterin + Triphosphate (R04286, EC 4.2.3.12). Catalysed by 6-pyruvoyltetrahydropterin/6-carboxytetrahydropterin synthase: BSQ33_01550.
  (2R)-3-Sulfolactate <=> 3-Sulfopyruvate. (2R)-3-Sulfolactate + NAD+ <=> 3-Sulfopyruvate + NADH + H+ (R07136, EC 1.1.1.37). Catalysed by malate dehydrogenase: BSQ33_06520.
  O-Phospho-L-homoserine <=> L-Threonine. O-Phospho-L-homoserine + H2O <=> L-Threonine + Orthophosphate (R01466, EC 4.2.3.1). Catalysed by threonine synthase: BSQ33_05140.
  Reduced FMN <=> FMN. Reduced FMN + NAD+ <=> FMN + NADH + H+ (R05705, EC 1.5.1.41). Catalysed by NAD(P)H-flavin reductase: BSQ33_07340.
  5-Carboxymethyl-2-hydroxymuconate <=> 5-Carboxy-2-oxohept-3-enedioate (R04379, EC 5.3.3.10). Catalysed by 5-carboxymethyl-2-hydroxymuconate isomerase: BSQ33_10180.
  D-Galacturonate <=> D-Tagaturonate (R01983, EC 5.3.1.12). Catalysed by glucuronate isomerase: BSQ33_06585.
  1-Dephospho-KDO2-lipid A <=> 1-PEtN-KDO2-lipid A. Phosphatidylethanolamine + 1-Dephospho-KDO2-lipid A <=> Diacylglycerol + 1-PEtN-KDO2-lipid A (R12202, EC 2.7.8.43). Catalysed by lipid A ethanolaminephosphotransferase: BSQ33_18825, BSQ33_20530.
  8-Amino-7-(carboxyamino)nonanoate <=> Dethiobiotin. 8-Amino-7-(carboxyamino)nonanoate + ATP <=> Dethiobiotin + ADP + Orthophosphate (R12934, EC 6.3.3.3). Catalysed by dethiobiotin synthetase: BSQ33_02735.
  1D-myo-Inositol 3-phosphate <=> myo-Inositol. 1D-myo-Inositol 3-phosphate + H2O <=> myo-Inositol + Orthophosphate (R01187, EC 3.1.3.25). Catalysed by myo-inositol-1(or 4)-monophosphatase: BSQ33_12555.
  (S)-Malate <=> Pyruvate + CO2. (S)-Malate + NADP+ <=> Pyruvate + CO2 + NADPH + H+ (R00216, EC 1.1.1.40). Catalysed by malate dehydrogenase (oxaloacetate-decarboxylating)(NADP+): BSQ33_10125.
  sn-Glycerol 3-phosphate <=> 1-Acyl-sn-glycerol 3-phosphate. sn-Glycerol 3-phosphate + Acyl-CoA <=> 1-Acyl-sn-glycerol 3-phosphate + CoA (R00851, EC 2.3.1.15). Catalysed by glycerol-3-phosphate O-acyltransferase: BSQ33_08075.
  1-Acyl-sn-glycerol 3-phosphate <=> Phosphatidate. Phosphatidate + CoA <=> 1-Acyl-sn-glycerol 3-phosphate + Acyl-CoA (R02241, EC 2.3.1.51). Catalysed by 1-acyl-sn-glycerol-3-phosphate acyltransferase: BSQ33_10980.
  (S)-1-Pyrroline-5-carboxylate <=> L-Proline. L-Proline + NAD+ <=> (S)-1-Pyrroline-5-carboxylate + NADH + H+ (R01248, EC 1.5.1.2). Catalysed by pyrroline-5-carboxylate reductase: BSQ33_00375, BSQ33_06200.
  1,6-Anhydro-N-acetyl-beta-muramate <=> N-Acetylmuramic acid 6-phosphate. ATP + 1,6-Anhydro-N-acetyl-beta-muramate + H2O <=> ADP + N-Acetylmuramic acid 6-phosphate (R12755, EC 2.7.1.170). Catalysed by anhydro-N-acetylmuramic acid kinase: BSQ33_12185.
  Prephenate <=> L-Arogenate. Oxaloacetate + L-Arogenate <=> L-Aspartate + Prephenate (R01731, EC 2.6.1.57). Catalysed by aromatic-amino-acid transaminase: BSQ33_01930, BSQ33_21150.
  alpha-D-Glucose 6-phosphate <=> D-Glucose 1-phosphate. D-Glucose 1-phosphate <=> alpha-D-Glucose 6-phosphate (R00959, EC 5.4.2.2). Catalysed by phosphoglucomutase: BSQ33_03965.
  Pectin <=> Pectate. Pectin + n H2O <=> n Methanol + Pectate (R02362, EC 3.1.1.11). Catalysed by pectinesterase: BSQ33_17550.
  L-Ornithine <=> D-Ornithine (R00672, EC 5.1.1.10). Catalysed by amino-acid racemase: BSQ33_20190.
  L-Arogenate <=> L-Phenylalanine. L-Arogenate <=> L-Phenylalanine + H2O + CO2 (R00691, EC 4.2.1.51, 4.2.1.91). Catalysed by cyclohexadienyl dehydratase: BSQ33_20590; prephenate dehydratase: BSQ33_18515; chorismate mutase / prephenate dehydratase: BSQ33_12260.
  N-Acetyl-D-glucosamine <=> N-Acetyl-D-glucosamine 6-phosphate. ATP + N-Acetyl-D-glucosamine <=> ADP + N-Acetyl-D-glucosamine 6-phosphate (R01201, EC 2.7.1.59). Catalysed by N-acetylglucosamine kinase: BSQ33_01125.
  L-Ornithine <=> Putrescine. L-Ornithine <=> Putrescine + CO2 (R00670, EC 4.1.1.17). Catalysed by ornithine decarboxylase: BSQ33_20975.
  UDP-alpha-D-galactose <=> UDP-alpha-D-galactofuranose (R00505, EC 5.4.99.9). Catalysed by UDP-galactopyranose mutase: BSQ33_09490.
  Hexadecanoic acid <=> Palmitoyl-CoA. ATP + Hexadecanoic acid + CoA <=> AMP + Palmitoyl-CoA + Diphosphate (R01280, EC 6.2.1.3). Catalysed by long-chain-fatty-acid---CoA ligase: BSQ33_05045, BSQ33_14585.
  D-Ribose 5-phosphate <=> 5-Phospho-alpha-D-ribose 1-diphosphate. ATP + D-Ribose 5-phosphate <=> AMP + 5-Phospho-alpha-D-ribose 1-diphosphate (R01049, EC 2.7.6.1). Catalysed by ribose-phosphate pyrophosphokinase: BSQ33_04340.
  2-Oxoadipate <=> Glutaryl-CoA. 2-Oxoadipate + CoA + NAD+ <=> Glutaryl-CoA + CO2 + NADH + H+ (R01933, EC 1.2.1.-). Catalysed by dihydrolipoyl dehydrogenase: BSQ33_11580; 2-oxoglutarate dehydrogenase E2 component (dihydrolipoamide succinyltransferase): BSQ33_03910.
  Malonyl-[acyl-carrier protein] + Hexadecanoyl-[acp] <=> 3-Oxostearoyl-[acp]. Hexadecanoyl-[acp] + Malonyl-[acyl-carrier protein] <=> 3-Oxostearoyl-[acp] + Acyl-carrier protein + CO2 (R07762, EC 2.3.1.179, 2.3.1.41). Catalysed by 3-oxoacyl-[acyl-carrier-protein] synthase I: BSQ33_04000; 3-oxoacyl-[acyl-carrier-protein] synthase II: BSQ33_10425, BSQ33_10435, BSQ33_14220.
  3-Oxostearoyl-[acp] <=> (3R)-3-Hydroxyoctadecanoyl-[acyl-carrier protein]. 3-Oxostearoyl-[acp] + NADPH + H+ <=> (3R)-3-Hydroxyoctadecanoyl-[acyl-carrier protein] + NADP+ (R07763, EC 1.1.1.100). Catalysed by 3-oxoacyl-[acyl-carrier protein] reductase: BSQ33_10450, fabG.
  (3R)-3-Hydroxyoctadecanoyl-[acyl-carrier protein] <=> (2E)-Octadecenoyl-[acp]. (3R)-3-Hydroxyoctadecanoyl-[acyl-carrier protein] <=> (2E)-Octadecenoyl-[acp] + H2O (R07764, EC 2.3.1.-, 4.2.1.-). Catalysed by 3-hydroxyacyl-[acyl-carrier-protein] dehydratase: BSQ33_04710.
  Retinol <=> Retinal. Retinol + NAD+ <=> Retinal + NADH + H+ (R02124, EC 1.1.1.1). Catalysed by S-(hydroxymethyl)glutathione dehydrogenase / alcohol dehydrogenase: BSQ33_13325.
  CoA <=> Acyl-carrier protein. CoA + Apo-[acyl-carrier protein] <=> Adenosine 3',5'-bisphosphate + Acyl-carrier protein (R01625, EC 2.7.8.7, 2.7.8.-). Catalysed by holo-[acyl-carrier protein] synthase: BSQ33_11355; enterobactin synthetase component D / holo-[acyl-carrier protein] synthase: BSQ33_08185; 4'-phosphopantetheinyl transferase: BSQ33_01010.
  Acyl-carrier protein <=> Pantetheine 4'-phosphate. Acyl-carrier protein + H2O <=> Pantetheine 4'-phosphate + Apo-[acyl-carrier protein] (R01623, EC 3.1.4.14). Catalysed by acyl carrier protein phosphodiesterase: BSQ33_15845.
  Pantetheine 4'-phosphate <=> Dephospho-CoA. Dephospho-CoA + H2O <=> Pantetheine 4'-phosphate + AMP (R03036, EC 3.6.1.9). Catalysed by nucleoside triphosphate diphosphatase: BSQ33_11375.
  Acetoacetyl-CoA <=> Acetoacetate. ATP + Acetoacetate + CoA <=> AMP + Diphosphate + Acetoacetyl-CoA (R01357, EC 6.2.1.16). Catalysed by acetoacetyl-CoA synthetase: BSQ33_20840.
  (S)-3-Hydroxybutanoyl-CoA <=> (R)-3-Hydroxybutanoyl-CoA (R03276, EC 5.1.2.3). Catalysed by 3-hydroxyacyl-CoA dehydrogenase / enoyl-CoA hydratase / 3-hydroxybutyryl-CoA epimerase: BSQ33_14030; 3-hydroxyacyl-CoA dehydrogenase / enoyl-CoA hydratase / 3-hydroxybutyryl-CoA epimerase / enoyl-CoA isomerase: BSQ33_08730.
  (R)-3-Hydroxybutanoyl-CoA <=> Poly-beta-hydroxybutyrate. n (R)-3-Hydroxybutanoyl-CoA <=> Poly-beta-hydroxybutyrate + n CoA (R04254, EC 2.3.1.304). Catalysed by poly[(R)-3-hydroxyalkanoate] polymerase subunit PhaC: BSQ33_16880.
  Crotonoyl-CoA <=> Butanoyl-CoA. Butanoyl-CoA + NAD+ <=> Crotonoyl-CoA + NADH + H+ (R01171, EC 1.3.1.44). Catalysed by enoyl-[acyl-carrier protein] reductase / trans-2-enoyl-CoA reductase (NAD+): BSQ33_15625, BSQ33_16640.
  3-Oxopropanoate <=> beta-Alanine. beta-Alanine + 2-Oxoglutarate <=> 3-Oxopropanoate + L-Glutamate (R00908, EC 2.6.1.19). Catalysed by 4-aminobutyrate aminotransferase / (S)-3-amino-2-methylpropionate transaminase / 5-aminovalerate transaminase: BSQ33_11210.
  Propanoyl-CoA <=> Propanoyl phosphate. Propanoyl-CoA + Orthophosphate <=> Propanoyl phosphate + CoA (R00921, EC 2.3.1.8). Catalysed by phosphate acetyltransferase: BSQ33_02875.
  Propanoyl-CoA <=> 2-Methylacetoacetyl-CoA. Propanoyl-CoA + Acetyl-CoA <=> CoA + 2-Methylacetoacetyl-CoA (R00927, EC 2.3.1.16). Catalysed by acetyl-CoA acyltransferase: fadA, BSQ33_14025.
  Fumarate <=> L-Aspartate. L-Aspartate <=> Fumarate + Ammonia (R00490, EC 4.3.1.1). Catalysed by aspartate ammonia-lyase: BSQ33_10040.
  L-Glutamate <=> L-Glutamine. L-Glutamine + H2O <=> L-Glutamate + Ammonia (R00256, EC 3.5.1.2, 6.3.5.5). Catalysed by glutaminase: BSQ33_06365; carbamoyl-phosphate synthase large subunit: BSQ33_05235; carbamoyl-phosphate synthase small subunit: BSQ33_05240.
  L-Glutamate <=> D-Glutamate (R00260, EC 5.1.1.3). Catalysed by glutamate racemase: BSQ33_07760.
  2-Oxoglutarate <=> L-Glutamate. 2 L-Glutamate + NADP+ <=> L-Glutamine + 2-Oxoglutarate + NADPH + H+ (R00114, EC 1.4.1.13). Catalysed by glutamate synthase (NADPH) large chain: BSQ33_05185, BSQ33_05195; glutamate synthase (NADPH) small chain: gltD, BSQ33_05200.
  L-Glutamate <=> (S)-1-Pyrroline-5-carboxylate. (S)-1-Pyrroline-5-carboxylate + NAD+ + 2 H2O <=> L-Glutamate + NADH + H+ (R00707, EC 1.2.1.88). Catalysed by RHH-type transcriptional regulator, proline utilization regulon repressor / proline dehydrogenase / delta 1-pyrroline-5-carboxylate dehydrogenase: BSQ33_20310.
  2-Oxoglutarate <=> L-Glutamate. L-Glutamate + NAD+ + H2O <=> 2-Oxoglutarate + Ammonia + NADH + H+ (R00243, EC 1.4.1.2, 1.4.1.3). Catalysed by glutamate dehydrogenase (NAD(P)+): BSQ33_00405; glutamate dehydrogenase: BSQ33_00775.
  L-erythro-4-Hydroxyglutamate <=> L-1-Pyrroline-3-hydroxy-5-carboxylate. L-1-Pyrroline-3-hydroxy-5-carboxylate + NAD+ + 2 H2O <=> L-erythro-4-Hydroxyglutamate + NADH + H+ (R04444, EC 1.2.1.88). Catalysed by RHH-type transcriptional regulator, proline utilization regulon repressor / proline dehydrogenase / delta 1-pyrroline-5-carboxylate dehydrogenase: BSQ33_20310.
  L-erythro-4-Hydroxyglutamate <=> L-1-Pyrroline-3-hydroxy-5-carboxylate. L-1-Pyrroline-3-hydroxy-5-carboxylate + NADP+ + 2 H2O <=> L-erythro-4-Hydroxyglutamate + NADPH + H+ (R04445, EC 1.2.1.88). Catalysed by RHH-type transcriptional regulator, proline utilization regulon repressor / proline dehydrogenase / delta 1-pyrroline-5-carboxylate dehydrogenase: BSQ33_20310.
  L-erythro-4-Hydroxyglutamate <=> L-4-Hydroxyglutamate semialdehyde. L-erythro-4-Hydroxyglutamate + NADH + H+ <=> L-4-Hydroxyglutamate semialdehyde + NAD+ + H2O (R05051, EC 1.2.1.88). Catalysed by RHH-type transcriptional regulator, proline utilization regulon repressor / proline dehydrogenase / delta 1-pyrroline-5-carboxylate dehydrogenase: BSQ33_20310.
  (4R)-4-Hydroxy-2-oxoglutarate <=> L-erythro-4-Hydroxyglutamate. D-Aspartate + (4R)-4-Hydroxy-2-oxoglutarate <=> Oxaloacetate + L-erythro-4-Hydroxyglutamate (R05053, EC 2.6.1.21). Catalysed by D-alanine transaminase: BSQ33_02990.
  L-Serine + Glyoxylate <=> Glycine + Hydroxypyruvate. L-Serine + Pyruvate <=> Hydroxypyruvate + L-Alanine (R00585, EC 2.6.1.51). Catalysed by alanine-glyoxylate transaminase / serine-glyoxylate transaminase / serine-pyruvate transaminase: BSQ33_06800.
  Glycine <=> L-2-Amino-3-oxobutanoic acid. Acetyl-CoA + Glycine <=> CoA + L-2-Amino-3-oxobutanoic acid (R00371, EC 2.3.1.29). Catalysed by glycine C-acetyltransferase: BSQ33_16925.
  L-Threonine <=> L-2-Amino-3-oxobutanoic acid. L-Threonine + NAD+ <=> L-2-Amino-3-oxobutanoic acid + NADH + H+ (R01465, EC 1.1.1.103). Catalysed by threonine 3-dehydrogenase: BSQ33_16930.
  Ammonia <=> Hydroxylamine. Ammonia + NAD+ + H2O <=> Hydroxylamine + NADH + H+ (R00143, EC 1.7.99.1). Catalysed by hydroxylamine reductase: BSQ33_16030.
  Ammonia <=> Carbamoyl phosphate. ATP + Ammonia + HCO3- <=> ADP + Carbamoyl phosphate + H2O (R00150, EC 2.7.2.2). Catalysed by carbamate kinase: BSQ33_19075.
  L-Aspartate <=> D-Aspartate (R00491, EC 5.1.1.13). Catalysed by aspartate racemase: BSQ33_16670.
  Acetate <=> Acetyl adenylate. ATP + Acetate <=> Diphosphate + Acetyl adenylate (R00316, EC 6.2.1.1). Catalysed by acetyl-CoA synthetase: BSQ33_07405.
  Acetyl adenylate <=> Acetyl-CoA. Acetyl adenylate + CoA <=> AMP + Acetyl-CoA (R00236, EC 6.2.1.1). Catalysed by acetyl-CoA synthetase: BSQ33_07405.
  Acetaldehyde <=> Acetate. Acetaldehyde + NADP+ + H2O <=> Acetate + NADPH + H+ (R00711, EC 1.2.1.-). Catalysed by aldehyde dehydrogenase: BSQ33_18505.
  Acetyl phosphate <=> Acetate. Acetyl phosphate + H2O <=> Acetate + Orthophosphate (R00317, EC 3.6.1.7). Catalysed by acylphosphatase: BSQ33_00675.
  Pyruvate <=> Acetyl-CoA. Pyruvate + CoA + NAD+ <=> Acetyl-CoA + CO2 + NADH + H+ (R00209, EC 1.2.1.104). Catalysed by pyruvate dehydrogenase E1 component: BSQ33_11570; dihydrolipoyl dehydrogenase: BSQ33_11580; pyruvate dehydrogenase E2 component (dihydrolipoyllysine-residue acetyltransferase): aceF (BSQ33_11575).
  Pyruvate <=> Acetyl-CoA. Acetyl-CoA + Formate <=> CoA + Pyruvate (R00212, EC 2.3.1.54). Catalysed by formate C-acetyltransferase: BSQ33_15085.
